Arnold2014_fum2_Cntl_Loopless_Rmax (HAHerrmann/FluxSamplingCol0Fum2): genome-scale metabolic model of Arabidopsis thaliana
File Arnold2014_fum2_Cntl_Loopless_Rmax.xml in the GitHub repository HAHerrmann/FluxSamplingCol0Fum2.

The model has 552 reactions, 504 metabolites and 633 genes. Metabolites by compartment: chloroplast 201, cytosol 156, mitochondrion 91, peroxisome 54, lumen 1, intermembraneSpace 1.

Subsystems (reactions, genes):
- transport: 124, 0
- export: 89, 0
- nucleotide metabolism: 20, 21
- pyruvate metabolism: 19, 24
- proline synthesis: 13, 7
- photorespiration: 11, 29
- histidine synthesis: 10, 11
- IMP synthesis: 10, 12
- starch degradation: 8, 10
- glycolysis: 8, 28
- import: 8, 0
- Shikimate pathway: 7, 10
- arginine synthesis: 7, 8
- glutamate synthesis: 7, 9
- glycine synthesis: 7, 17
- lysine synthesis: 7, 11
- starch synthesis: 6, 15
- cysteine synthesis: 6, 13
- isoleucine synthesis: 6, 9
- leucine synthesis: 6, 14
- methionine synthesis: 6, 13
- tryptophan synthesis: 6, 15
- light reactions: 5, 55
- Calvin-Benson cycle: 5, 19
- tricarboxylic acid cycle: 5, 16
- pentose phosphate pathway: 5, 15
- aspartate synthesis: 5, 11
- glutamate degradation: 5, 12
- proline degradation: 5, 3
- UMP synthesis: 5, 4
- Calvin-Benson cycle, glycolysis: 4, 13
- Calvin-Benson cycle, pentose phosphate pathway: 4, 6
- sucrose synthesis: 4, 6
- gluconeogenesis, glycolysis: 4, 12
- tricarboxylic acid cycle, glyoxylate cycle: 4, 8
- oxidative phosphorylation: 4, 66
- ADN salvage: 4, 10
- sulfur assimilation: 4, 11
- leucine synthesis, valine synthesis: 4, 4
- biomass reaction: 4, 0
- sucrose synthesis, gluconeogenesis, glycolysis: 3, 10
- sucrose degradation: 3, 10
- cellulose synthesis: 3, 10
- gluconeogenesis: 3, 11
- pyruvate decarboxylation: 3, 7
- pyrophosphate recycling: 3, 9
- THF recycling: 3, 4
- nitrate assimilation: 3, 4
- alanine synthesis: 3, 4
- glutamine synthesis: 3, 7
- methionine synthesis, threonine synthesis: 3, 4
- serine synthesis: 3, 6
- GMP synthesis: 3, 5
- maintenance: 3, 0
- Exchange and demand reactions: 3, 0
- trehalose synthesis: 2, 13
- photorespiration, glycine synthesis: 2, 4
- actyl-coenzyme A synthesis: 2, 7
- fatty acid synthesis: 2, 7
- carbon fixation: 2, 14
- methionine synthesis, THF recycling: 2, 10
- phenylalanine synthesis, tyrosine synthesis: 2, 4
- AMP synthesis: 2, 4
- starch degradation, sucrose degradation: 1, 1
- sucrose synthesis, sucrose degradation, gluconeogenesis: 1, 3
- sucrose synthesis, sucrose degradation: 1, 3
- sucrose synthesis, sucrose degradation, pyrophosphate recycling: 1, 2
- pyruvate decarboxylation, tricarboxylic acid cycle: 1, 3
- tricarboxylic acid cycle, oxidative phosphorylation: 1, 12
- PRPP synthesis: 1, 4
- TRX recycling: 1, 4
- arginine synthesis, UMP synthesis: 1, 2
- arginine synthesis, IMP synthesis, AMP synthesis: 1, 1
- asparagine synthesis, lysine synthesis, methionine synthesis: 1, 3
- isoleucine synthesis, leucine synthesis, valine synthesis: 1, 2
- lysine synthesis, methionine synthesis, threonine synthesis: 1, 6
- phenylalanine synthesis: 1, 6
- serine racemization: 1, 1
- threonine synthesis: 1, 3
- tyrosine synthesis: 1, 1
- valine synthesis: 1, 3
- CTP synthesis: 1, 5
- im-/export: 1, 0

Biomass reaction Carbon limiting biomass: 59.6508 Phenylalanine [cytosol] + 0.68091 2-Deoxyadenosine 5-triphosphate [cytosol] + 14.6073 Ornithine [chloroplast] + 227.347 Starch, X+2 glucose units [chloroplast] + 0.40478 Guanosine triphosphate [cytosol] + 0.61307 Uridine triphosphate [cytosol] + 125.429 Threonine [cytosol] + 2.27742 Maltose [cytosol] + 42.3346 Tyrosine [cytosol] + 33.8494 Glucose [cytosol] + 245.77 Glycine [cytosol] + 0.37141 2-Deoxyguanosine 5-triphosphate [cytosol] + 96.8832 Proline [cytosol] + 77.5839 Fumarate [mitochondrion] + 1.30199 Succinate [mitochondrion] + 45.7267 Glutamine [cytosol] + 0.58559 Adenosine triphosphate [cytosol] + 90.6841 Aspartate [cytosol] + 45.3982 Sucrose [cytosol] + 64.1977 Arginine [cytosol] + 38.112 Malate [mitochondrion] + 92.8976 Lysine [cytosol] + 1.15818 Trehalose [cytosol] + 0.40366 2-Deoxycytidine 5-triphosphate [cytosol] + 29.8197 Histidine [cytosol] + 207.461 Alanine [cytosol] + 132.782 Serine [cytosol] + 779.97 Malonyl-acyl-carrier-protein [chloroplast] + 30.3798 Methionine [cytosol] + 0.49638 Cytidine triphosphate [cytosol] + 14.7742 Fructose [cytosol] + 5.53164 Urea [mitochondrion] + 131.213 Valine [cytosol] + 27.9121 Cysteine [cytosol] + 363.883 Cellulose, 2 repeat units [cytosol] + 80.5717 Isoleucine [cytosol] + 61.8204 Asparagine [cytosol] + 0.31189 Shikimate [chloroplast] + 142.422 Leucine [cytosol] + 0.69281 2-Deoxythymidine 5-triphosphate [cytosol] + 0.15305 GABA, 4-Aminobutyrate [cytosol] + 103.376 Glutamate [cytosol] + 15.0859 Tryptophan [cytosol] => 2673.89 H+, proton [chloroplast] + 779.97 Acyl-carrier protein [chloroplast]

Biomass reaction Nitrogen limiting biomass: 101.656 Phenylalanine [cytosol] + 0.72193 2-Deoxyadenosine 5-triphosphate [cytosol] + 9.64682 Ornithine [chloroplast] + 335.543 Starch, X+2 glucose units [chloroplast] + 0.42916 Guanosine triphosphate [cytosol] + 0.65 Uridine triphosphate [cytosol] + 204.616 Threonine [cytosol] + 5.37965 Maltose [cytosol] + 71.7365 Tyrosine [cytosol] + 23.5392 Glucose [cytosol] + 415.158 Glycine [cytosol] + 0.39378 2-Deoxyguanosine 5-triphosphate [cytosol] + 164.003 Proline [cytosol] + 11.5874 Fumarate [mitochondrion] + 1.62992 Succinate [mitochondrion] + 84.1204 Glutamine [cytosol] + 0.62086 Adenosine triphosphate [cytosol] + 154.489 Aspartate [cytosol] + 87.0151 Sucrose [cytosol] + 142.535 Arginine [cytosol] + 10.8986 Malate [mitochondrion] + 159.107 Lysine [cytosol] + 2.82436 Trehalose [cytosol] + 0.42798 2-Deoxycytidine 5-triphosphate [cytosol] + 50.5994 Histidine [cytosol] + 351.016 Alanine [cytosol] + 224.023 Serine [cytosol] + 826.957 Malonyl-acyl-carrier-protein [chloroplast] + 51.8182 Methionine [cytosol] + 0.52628 Cytidine triphosphate [cytosol] + 10.6691 Fructose [cytosol] + 10.3653 Urea [mitochondrion] + 222.618 Valine [cytosol] + 47.3624 Cysteine [cytosol] + 363.883 Cellulose, 2 repeat units [cytosol] + 136.842 Isoleucine [cytosol] + 110.85 Asparagine [cytosol] + 0.19059 Shikimate [chloroplast] + 241.743 Leucine [cytosol] + 0.73455 2-Deoxythymidine 5-triphosphate [cytosol] + 0.58323 GABA, 4-Aminobutyrate [cytosol] + 176.895 Glutamate [cytosol] + 26.6481 Tryptophan [cytosol] => 5581.92 H+, proton [chloroplast] + 826.957 Acyl-carrier protein [chloroplast]